Pathway: B cell receptor signaling pathway - Canis lupus dingo (dingo)
KEGG pathway clud04662
Organism: Canis lupus dingo (dingo) (Eukaryotes > Animals > Mammals > Carnivora)
Projected from a reference pathway through KEGG orthologs, so not all of it need apply to this organism.
Class: Organismal Systems > Immune system

Interactions and regulation (reference wiring, genes placed by orthology)
  125755517 [IGH] activates LYN.
  LYN phosphorylates CD79A, CD79B, BTK, SYK and CD19.
  LYN activates DAPP1 by phosphorylation.
  LYN activates BANK1.
  SYK phosphorylates BLNK and PLCG2.
  SYK activates PIK3AP1 by phosphorylation.
  BLNK binds BTK and GRB2.
  BTK phosphorylates PLCG2.
  PLCG2 binds BLNK.
  PLCG2 is linked to RASGRP3 and PRKCB via Diacylglycerol.
  PLCG2 activates D-myo-Inositol 1,4,5-trisphosphate.
  PRKCB activates CARD11 by phosphorylation.
  RASGRP3 activates HRAS/KRAS/NRAS.
  HRAS/KRAS/NRAS acts indirectly on FOS/JUN.
  HRAS/KRAS/NRAS activates RAF1.
  RAF1 activates MAP2K1/MAP2K2 by phosphorylation.
  MAP2K1/MAP2K2 activates MAPK3/MAPK1/112669083 [ERK] by phosphorylation.
  MAPK3/MAPK1/112669083 [ERK] activates FOS/JUN by phosphorylation.
  GRB2 binds SOS2/SOS1.
  SOS2/SOS1 activates RASGRP3.
  PIK3AP1 binds PIK3CD group (PIK3CD, PIK3CB, PIK3CA, PIK3R3, PIK3R1, PIK3R2).
  PIK3CD group is linked to AKT2/AKT3/AKT1 via Phosphatidylinositol-3,4,5-trisphosphate.
  AKT2/AKT3/AKT1 inhibits GSK3B by phosphorylation.
  AKT2/AKT3/AKT1 phosphorylates the complex of IKBKB + IKBKG + CHUK.
  DAPP1 activates RAC1/RAC2/RAC3.
  BANK1 binds PLCG2.
  CD19 activates PIK3CD group and VAV3/VAV1/VAV2.
  PTPN6 binds LILRA5 group (LILRA5, 112645009 [LILR], 112645017 [LILR], 112645018 [LILR], 125752103 [LILR]), CD22 and CD72.
  PTPN6 inhibits BTK and SYK by dephosphorylation.
  BLK binds BANK1.
  BLK activates PLCG2 by phosphorylation.
  VAV3/VAV1/VAV2 binds BLNK.
  VAV3/VAV1/VAV2 activates RAC1/RAC2/RAC3.
  Calcium cation activates PPP3CA group (PPP3CA, PPP3CB, PPP3CC, PPP3R2, PPP3R1).
  PPP3CA group dephosphorylates NFATC2/NFATC1/NFATC3.
  INPP5D/INPPL1 binds FCGR2B.
  INPP5D/INPPL1 inhibits Phosphatidylinositol-3,4,5-trisphosphate by dephosphorylation.
  The complex of MALT1 + BCL10 + CARD11 activates IKBKG by ubiquitination.
  IKBKB phosphorylates NFKBIB/NFKBIA/NFKBIE.
  NFKBIB/NFKBIA/NFKBIE dissociates from NFKB1/RELA.

Genes
  PIK3CD (112646871): phosphatidylinositol 4,5-bisphosphate 3-kinase catalytic subunit delta isoform isoform X5 [K00922; EC 2.7.1.153]
  PIK3CB (112661215): phosphatidylinositol 4,5-bisphosphate 3-kinase catalytic subunit beta isoform [K00922; EC 2.7.1.153]
  PIK3CA (112662621): phosphatidylinositol 4,5-bisphosphate 3-kinase catalytic subunit alpha isoform [K00922; EC 2.7.1.153]
  NFKB1 (112644595): nuclear factor NF-kappa-B p105 subunit isoform X3 [K02580]
  NFKBIB (112645503): NF-kappa-B inhibitor beta isoform X1 [K02581]
  PIK3R3 (112642563): phosphatidylinositol 3-kinase regulatory subunit gamma isoform X1 [K02649]
  PIK3R1 (112660199): phosphatidylinositol 3-kinase regulatory subunit alpha isoform X1 [K02649]
  PIK3R2 (112666735): phosphatidylinositol 3-kinase regulatory subunit beta [K02649]
  HRAS (112663536): GTPase HRas isoform X1 [K02833]
  GSK3B (112677588): glycogen synthase kinase-3 beta isoform X3 [K03083; EC 2.7.11.26]
  INPP5D (112669919): phosphatidylinositol 3,4,5-trisphosphate 5-phosphatase 1 [K03084; EC 3.1.3.86]
  SOS2 (112657995): son of sevenless homolog 2 isoform X1 [K03099]
  SOS1 (112664493): son of sevenless homolog 1 isoform X1 [K03099]
  112648316: complement receptor type 2 [K04012]
  PPP3CA (112644642): protein phosphatase 3 catalytic subunit alpha isoform X1 [K04348; EC 3.1.3.16]
  PPP3CB (112651490): serine/threonine-protein phosphatase 2B catalytic subunit beta isoform isoform X1 [K04348; EC 3.1.3.16]
  PPP3CC (112669758): serine/threonine-protein phosphatase 2B catalytic subunit gamma isoform isoform X2 [K04348; EC 3.1.3.16]
  GRB2 (112672798): growth factor receptor-bound protein 2 [K04364]
  RAF1 (112661394): RAF proto-oncogene serine/threonine-protein kinase isoform X1 [K04366; EC 2.7.11.1]
  MAP2K1 (112675721): dual specificity mitogen-activated protein kinase kinase 1 [K04368; EC 2.7.12.2]
  MAP2K2 (112666294): dual specificity mitogen-activated protein kinase kinase 2 isoform X1 [K04369; EC 2.7.12.2]
  MAPK3 (112640050): mitogen-activated protein kinase 3 isoform X1 [K04371; EC 2.7.11.24]
  112669083: mitogen-activated protein kinase 3-like [K04371; EC 2.7.11.24]
  MAPK1 (112677029): mitogen-activated protein kinase 1 [K04371; EC 2.7.11.24]
  FOS (112657374): protein c-Fos [K04379]
  RAC1 (112646333): ras-related C3 botulinum toxin substrate 1 isoform X2 [K04392]
  NFATC1 (112643925): nuclear factor of activated T-cells, cytoplasmic 1 isoform X3 [K04446]
  JUN (112647115): transcription factor Jun [K04448]
  AKT2 (112645463): RAC-beta serine/threonine-protein kinase isoform X1 [K04456; EC 2.7.11.1]
  AKT3 (112648737): RAC-gamma serine/threonine-protein kinase isoform X1 [K04456; EC 2.7.11.1]
  AKT1 (112658031): RAC-alpha serine/threonine-protein kinase [K04456; EC 2.7.11.1]
  CHUK (112672189): inhibitor of nuclear factor kappa-B kinase subunit alpha isoform X1 [K04467; EC 2.7.11.10]
  NFKBIA (112657364): NF-kappa-B inhibitor alpha [K04734]
  RELA (112659193): transcription factor p65 isoform X1 [K04735]
  PTPN6 (112675367): tyrosine-protein phosphatase non-receptor type 6 isoform X2 [K05697; EC 3.1.3.48]
  VAV3 (112640748): guanine nucleotide exchange factor VAV3 isoform X1 [K05730]
  VAV1 (112666384): proto-oncogene vav isoform X1 [K05730]
  VAV2 (112677396): guanine nucleotide exchange factor VAV2 isoform X8 [K05730]
  LYN (112678466): tyrosine-protein kinase Lyn isoform X1 [K05854; EC 2.7.10.2]
  SYK (112644845): tyrosine-protein kinase SYK isoform X3 [K05855; EC 2.7.10.2]
  PLCG2 (112646723): 1-phosphatidylinositol 4,5-bisphosphate phosphodiesterase gamma-2 [K05859; EC 3.1.4.11]
  NFKBIE (112641859): NF-kappa-B inhibitor epsilon [K05872]
  PPP3R2 (112650031): calcineurin subunit B type 2 [K06268]
  PPP3R1 (112673922): calcineurin subunit B type 1 isoform X1 [K06268]
  CD19 (112640024): B-lymphocyte antigen CD19 isoform X1 [K06465]
  CD22 (112643526): B-cell receptor CD22 isoform X1 [K06467]
  CD72 (112650178): CD72 antigen [K06504]
  CD79A (112645408): CD79A antigen [K06506]
  CD79B (112652975): CD79B antigen [K06507]
  CD81 (112663220): CD81 antigen isoform X1 [K06508]
  112645009: leukocyte immunoglobulin-like receptor subfamily A member 6 [K06512]
  112645017: leukocyte immunoglobulin-like receptor subfamily A member 6 isoform X1 [K06512]
  112645018: leukocyte immunoglobulin-like receptor subfamily B member 3 isoform X3 [K06512]
  LILRA5 (118353842): LOW QUALITY PROTEIN: leukocyte immunoglobulin-like receptor subfamily A member 5 [K06512]
  125752103: leukocyte immunoglobulin-like receptor subfamily A member 6 [K06512]
  125755517: immunoglobulin gamma-1 heavy chain-like [K06856]
  IKBKB (112656000): inhibitor of nuclear factor kappa-B kinase subunit beta isoform X2 [K07209; EC 2.7.11.10]
  IKBKG (112668352): NF-kappa-B essential modulator isoform X6 [K07210]
  CARD11 (112640213): caspase recruitment domain-containing protein 11 [K07367]
  BCL10 (112640960): B-cell CLL/lymphoma 10 [K07368]
  MALT1 (112643432): mucosa-associated lymphoid tissue lymphoma translocation protein 1 [K07369; EC 3.4.22.-]
  BTK (112649417): tyrosine-protein kinase BTK isoform X2 [K07370; EC 2.7.10.2]
  BLNK (112672115): B-cell linker protein [K07371]
  KRAS (112665533): GTPase KRas isoform X1 [K07827]
  NRAS (112664166): GTPase NRas [K07828]
  RAC2 (112668452): ras-related C3 botulinum toxin substrate 2 isoform X1 [K07860]
  RAC3 (112672959): ras-related C3 botulinum toxin substrate 3 isoform X1 [K07861]
  BLK (112669650): tyrosine-protein kinase Blk isoform X1 [K08890; EC 2.7.10.2]
  DAPP1 (112644777): dual adapter for phosphotyrosine and 3-phosphotyrosine and 3-phosphoinositide [K12229]
  PIK3AP1 (112672121): phosphoinositide 3-kinase adapter protein 1 isoform X1 [K12230]
  RASGRP3 (112664548): ras guanyl-releasing protein 3 [K12362]
  FCGR2B (112643042): low affinity immunoglobulin gamma Fc receptor II-b [K12560]
  INPPL1 (112667461): LOW QUALITY PROTEIN: phosphatidylinositol 3,4,5-trisphosphate 5-phosphatase 2 [K15909; EC 3.1.3.86]
  NFATC2 (112674125): nuclear factor of activated T-cells, cytoplasmic 2 isoform X1 [K17332]
  NFATC3 (112646526): nuclear factor of activated T-cells, cytoplasmic 3 isoform X1 [K17333]
  PRKCB (112640230): protein kinase C beta type isoform X1 [K19662; EC 2.7.11.13]
  BANK1 (112644605): B-cell scaffold protein with ankyrin repeats [K26239]
